Gut microbiome atlas model msp_1788: Amino sugar and nucleotide sugar metabolism
Organism: Lachnoanaerobaculum saburreum 2 (metagenomic species pangenome msp_1788)
17 reactions.
The model file names no subsystems; reactions are grouped by the subsystem or pathway that their identifiers have in BiGG, VMH, KEGG or MetaCyc, so a group may be only a fragment of its pathway.

reaction | equation | compartment | EC | gene rule | PMID
rxn00016: Hexosaminidase | H2O + Chitobiose -> 2 N-Acetyl-D-glucosamine | cytosol | 3.2.1.52 | - | -
rxn06883: Protein-N(pai)-phosphohistidine:sugar N(pai)-phosphotransferase | H+ + N-Acetyl-D-glucosamine + Protein N-pros-phosphohistidine -> N-Acetyl-D-glucosamine 6-phosphate + Protein histidine | cytosol | 2.7.1.69 | - | -
rxn01484: N-Acetyl-D-glucosamine-6-phosphate amidohydrolase | H2O + N-Acetyl-D-glucosamine 6-phosphate -> Acetate + D-Glucosamine phosphate | cytosol | 3.5.1.25 | - | -
rxn00552: D-Glucosamine-6-phosphate ketol-isomerase(deaminating) | H2O + D-Glucosamine phosphate <-> NH3 + D-fructose-6-phosphate | cytosol | 3.5.99.6 | - | -
rxn01485: D-Glucosamine 1-phosphate 1,6-phosphomutase | D-Glucosamine1-phosphate <-> D-Glucosamine phosphate | cytosol | 5.4.2.10, 5.4.2.2 | - | -
rxn01506: N-Acetyl-D-glucosamine 6-phosphate 2-epimerase | N-Acetyl-D-glucosamine 6-phosphate <-> N-Acetylmannosamine 6-phosphate | cytosol | 5.1.3.9 | - | -
rxn14191: Protein-N(pai)-phosphohistidine:sugar N(pai)-phosphotransferase | N-Acetylmuramate + Protein N-pros-phosphohistidine <-> Protein histidine + MurNAc 6-phosphate | cytosol | 2.7.1.69 | - | -
rxn08044: N-acetylmuramate 6-phosphate hydrolase | H2O + MurNAc 6-phosphate -> D-Lactate + N-Acetyl-D-glucosamine 6-phosphate | cytosol | 4.2.1.126 | - | -
rxn01750: CDPglucose 4,6-hydro-lyase | CDP-glucose -> H2O + CDP-4-dehydro-6-deoxy-D-glucose | cytosol | 4.2.1.45 | - | -
rxn02432: CDP-4-dehydro-3,6-dideoxy-D-glucose:NAD+ 3-oxydoreductase | NADH + H+ + CDP-4-dehydro-6-deoxy-D-glucose -> H2O + NAD + CDP-4-dehydro-3,6-dideoxy-D-glucose | cytosol | 1.17.1.1 | - | -
rxn02433: CDP-4-dehydro-3,6-dideoxy-D-glucose:NADP+ 3-oxydoreductase | NADPH + H+ + CDP-4-dehydro-6-deoxy-D-glucose -> H2O + NADP + CDP-4-dehydro-3,6-dideoxy-D-glucose | cytosol | 1.17.1.1 | - | -
rxn03638: Acetyl-CoA:D-glucosamine-1-phosphate N-acetyltransferase | Acetyl-CoA + D-Glucosamine1-phosphate -> CoA + H+ + N-Acetyl-D-glucosamine1-phosphate | cytosol | 2.3.1.157, 2.3.1.4 | - | -
rxn00293: UTP:N-acetyl-alpha-D-glucosamine-1-phosphate uridylyltransferase | UTP + N-Acetyl-D-glucosamine1-phosphate <-> PPi + UDP-N-acetylglucosamine | cytosol | 2.7.7.23 | - | -
rxn00295: UDP-N-acetyl-D-glucosamine 4-epimerase | UDP-N-acetylglucosamine <-> UDP-N-acetyl-D-galactosamine | cytosol | 5.1.3.7 | - | -
rxn00461: Phosphoenolpyruvate:UDP-N-acetyl-D-glucosamine | UDP-N-acetylglucosamine + Phosphoenolpyruvate <-> Phosphate + H+ + UDP-N-acetylglucosamine enolpyruvate | cytosol | 2.5.1.7 | - | -
rxn02284: UDP-N-acetylmuramate:NADP+ oxidoreductase | NADH + H+ + UDP-N-acetylglucosamine enolpyruvate -> NAD + UDP-MurNAc | cytosol | 1.1.1.158 | - | -
rxn02285: UDP-N-acetylmuramate:NADP+ oxidoreductase | NADPH + H+ + UDP-N-acetylglucosamine enolpyruvate -> NADP + UDP-MurNAc | cytosol | 1.1.1.158 | - | -